Pathway: One carbon pool by folate - Pseudonocardia sp. HH130630-07
KEGG pathway phh00670
Organism: Pseudonocardia sp. HH130630-07 (Prokaryotes > Bacteria > Actinomycetota > Pseudonocardia)
Derived from the reference map by orthology, which does not show that the pathway is active here.
Only part of this genome's gene assignments is listed here.
Class: Metabolism > Metabolism of cofactors and vitamins

[Betaine biosynthesis, choline => betaine (module M00555, complete in this genome)]
Step 1: Choline => Betaine aldehyde. Choline + Acceptor <=> Betaine aldehyde + Reduced acceptor (R01025, EC 1.1.99.1). Catalysed by choline dehydrogenase: AFB00_23045. Alternatively: Choline + Oxygen <=> Betaine aldehyde + Hydrogen peroxide (R01022, EC 1.1.3.17). Catalysed by choline oxidase: AFB00_02425.
Step 2: Betaine aldehyde => Betaine. Betaine aldehyde + NAD+ + H2O <=> Betaine + NADH + 2 H+ (R02565, EC 1.2.1.8). Catalysed by betaine-aldehyde dehydrogenase: AFB00_02430, AFB00_19280, AFB00_24090. Alternatively: Betaine aldehyde + NADP+ + H2O <=> Betaine + NADPH + 2 H+ (R02566, EC 1.2.1.8). Catalysed by betaine-aldehyde dehydrogenase: AFB00_02430, AFB00_19280, AFB00_24090. Alternatively: Betaine aldehyde + Oxygen + H2O <=> Betaine + Hydrogen peroxide (R08211, EC 1.1.3.17). Catalysed by choline oxidase: AFB00_02425.

[Cysteine biosynthesis, homocysteine + serine => cysteine (module M00338, complete in this genome)]
Step 1: L-Serine + L-Homocysteine => L-Cystathionine. L-Serine + L-Homocysteine <=> L-Cystathionine + H2O (R01290, EC 4.2.1.22). Catalysed by cystathionine beta-synthase: AFB00_06740, AFB00_28900.
Step 2: L-Cystathionine => L-Cysteine. L-Cystathionine + H2O <=> L-Cysteine + Ammonia + 2-Oxobutanoate (R01001, EC 4.4.1.1). Catalysed by cystathionine gamma-lyase: AFB00_04025.

[Methionine degradation (module M00035, partly present)]
Step 1: L-Methionine => S-Adenosyl-L-methionine. Orthophosphate + Diphosphate + S-Adenosyl-L-methionine <=> ATP + L-Methionine + H2O (R00177, EC 2.5.1.6). Catalysed by S-adenosylmethionine synthetase: AFB00_28270.
Step 2: S-Adenosyl-L-methionine => S-Adenosyl-L-homocysteine. Reaction R04858.
Step 3: S-Adenosyl-L-homocysteine => L-Homocysteine. S-Adenosyl-L-homocysteine + H2O <=> Adenosine + L-Homocysteine (R00192, EC 3.13.2.1). Catalysed by adenosylhomocysteinase: AFB00_16260.
Step 4: L-Serine + L-Homocysteine => L-Cystathionine. Reaction R01290 (AFB00_06740, AFB00_28900), as in step 1 of module M00338.

[C1-unit interconversion, prokaryotes (module M00140, partly present)]
Step 1: Tetrahydrofolate <=> 5,10-Methylenetetrahydrofolate. 5,10-Methylenetetrahydrofolate + Glycine + H2O <=> Tetrahydrofolate + L-Serine (R00945, EC 2.1.2.1). Catalysed by glycine hydroxymethyltransferase: AFB00_04760, AFB00_16015, AFB00_18110.
Step 2: 5,10-Methylenetetrahydrofolate <=> 5,10-Methenyltetrahydrofolate. 5,10-Methylenetetrahydrofolate + NADP+ <=> 5,10-Methenyltetrahydrofolate + NADPH (R01220, EC 1.5.1.5). Catalysed by methylenetetrahydrofolate dehydrogenase (NADP+) / methenyltetrahydrofolate cyclohydrolase: AFB00_15615, AFB00_18145, AFB00_30935.
Step 3: 5,10-Methenyltetrahydrofolate <=> 10-Formyltetrahydrofolate. 5,10-Methenyltetrahydrofolate + H2O <=> 10-Formyltetrahydrofolate + H+ (R01655, EC 3.5.4.9). Catalysed by methylenetetrahydrofolate dehydrogenase (NADP+) / methenyltetrahydrofolate cyclohydrolase: AFB00_15615, AFB00_18145, AFB00_30935; methenyltetrahydrofolate cyclohydrolase: AFB00_18140.
Step 4: 10-Formyltetrahydrofolate <=> Tetrahydrofolate. Reaction R00943.

[Further reactions]
- Tetrahydrofolate + N,N-Dimethylglycine => 5,10-Methylenetetrahydrofolate + Sarcosine. N,N-Dimethylglycine + Tetrahydrofolate + Oxygen <=> Sarcosine + 5,10-Methylenetetrahydrofolate + Hydrogen peroxide (R01564, EC 1.5.3.10). Catalysed by dimethylglycine oxidase: AFB00_18135.
- 5-Methyltetrahydrofolate <=> Tetrahydrofolate. 5-Methyltetrahydrofolate + L-Homocysteine <=> Tetrahydrofolate + L-Methionine (R00946, EC 2.1.1.13). Catalysed by 5-methyltetrahydrofolate--homocysteine methyltransferase: metH (AFB00_26235).
- Tetrahydrofolate <=> 5,10-Methylenetetrahydrofolate. [Protein]-S8-aminomethyldihydrolipoyllysine + Tetrahydrofolate <=> Dihydrolipoylprotein + 5,10-Methylenetetrahydrofolate + Ammonia (R04125, EC 2.1.2.10). Catalysed by glycine cleavage system T protein (aminomethyltransferase): AFB00_01425.
- 5,10-Methylenetetrahydrofolate <=> Tetrahydrofolate. 5,10-Methylenetetrahydrofolate + dUMP + NADPH + H+ <=> Tetrahydrofolate + dTMP + NADP+ (R06613, EC 2.1.1.148). Catalysed by thymidylate synthase (FAD): thyX (AFB00_21290).
- 5,10-Methylenetetrahydrofolate => 5-Methyltetrahydrofolate. 5-Methyltetrahydrofolate + NAD+ <=> 5,10-Methylenetetrahydrofolate + NADH + H+ (R07168, EC 1.5.1.54). Catalysed by methylenetetrahydrofolate reductase (NADH): AFB00_00820.
- 5,10-Methenyltetrahydrofolate => Folinic acid. Folinic acid <=> 5,10-Methenyltetrahydrofolate + H2O (R02300, EC 2.1.2.10). Catalysed by glycine cleavage system T protein (aminomethyltransferase): AFB00_01425.
- Folinic acid => 5,10-Methenyltetrahydrofolate. ATP + Folinic acid + H+ <=> ADP + Orthophosphate + 5,10-Methenyltetrahydrofolate (R02301, EC 6.3.3.2). Catalysed by 5-formyltetrahydrofolate cyclo-ligase: AFB00_07245, AFB00_22715.
- 5,10-Methenyltetrahydrofolate => Tetrahydrofolate. 5'-Phosphoribosylglycinamide + 5,10-Methenyltetrahydrofolate + H2O <=> 5'-Phosphoribosyl-N-formylglycinamide + Tetrahydrofolate (R04326, EC 2.1.2.2). Catalysed by phosphoribosylglycinamide formyltransferase 1: AFB00_15585, AFB00_29570.
- 10-Formyltetrahydrofolate => Tetrahydrofolate. 10-Formyltetrahydrofolate + H2O <=> Formate + Tetrahydrofolate (R00944, EC 3.5.1.10). Catalysed by formyltetrahydrofolate deformylase: AFB00_08095, purU (AFB00_18155).
- 10-Formyltetrahydrofolate <=> Tetrahydrofolate. 10-Formyltetrahydrofolate + 5'-Phosphoribosylglycinamide <=> Tetrahydrofolate + 5'-Phosphoribosyl-N-formylglycinamide (R04325, EC 2.1.2.2). Catalysed by phosphoribosylglycinamide formyltransferase 1: AFB00_15585, AFB00_29570.
- 10-Formyltetrahydrofolate <=> Tetrahydrofolate. 10-Formyltetrahydrofolate + 1-(5'-Phosphoribosyl)-5-amino-4-imidazolecarboxamide <=> Tetrahydrofolate + 1-(5'-Phosphoribosyl)-5-formamido-4-imidazolecarboxamide (R04560, EC 2.1.2.3). Catalysed by phosphoribosylaminoimidazolecarboxamide formyltransferase / IMP cyclohydrolase: purH (AFB00_15590).

[Other genes on the map]
- AFB00_26415: glycine dehydrogenase (aminomethyl-transferring) [K00281; EC 1.4.4.2]
- AFB00_01455: dihydrolipoamide dehydrogenase [K00382; EC 1.8.1.4]
- AFB00_26170: dihydrolipoyl dehydrogenase [K00382; EC 1.8.1.4]
- AFB00_26440: glycine cleavage system protein H [K02437]

[Modules complete in this genome]
- Cysteine biosynthesis, homocysteine + serine => cysteine (M00338)
- Betaine biosynthesis, choline => betaine (M00555)
- Glycine cleavage system (M00621)
